Lactobacillus casei strain Lbs2 (Tjmoutinho/Lactobacillus): Taurine and hypotaurine metabolism
Organism: Lacticaseibacillus casei
3 reactions and 4 genes.
The model file names no subsystems; reactions are grouped by the subsystem or pathway that their identifiers have in BiGG, VMH, KEGG or MetaCyc, so a group may be only a fragment of its pathway.

- ATP + Acetate <-> ADP + Acetylphosphate in the cytosol. ATP:acetate phosphotransferase (EC 2.7.2.1, 2.7.2.15), encoded by 1582__SBML_DOT!SBML_DOT__peg_._1332 or 1582__SBML_DOT!SBML_DOT__peg_._2656.
- Phosphate + Acetyl-CoA <-> CoA + Acetylphosphate in the cytosol. acetyl-CoA:phosphate acetyltransferase (EC 2.3.1.8), encoded by 1582__SBML_DOT!SBML_DOT__peg_._307.
- L-Arginine + Taurine <-> Ornithine + Taurocyamine in the cytosol. L-arginine:taurine amidinotransferase (EC 2.1.4.1), encoded by 1582__SBML_DOT!SBML_DOT__peg_._2038.

Genes: 1582__SBML_DOT!SBML_DOT__peg_._1332, 1582__SBML_DOT!SBML_DOT__peg_._2656, 1582__SBML_DOT!SBML_DOT__peg_._2038, 1582__SBML_DOT!SBML_DOT__peg_._307